modelPP_galactosidase (edkerk/pcSecYeastSpecies): Reactions with no subsystem (part 32 of 115)
Organism: Komagataella phaffii GS115
18090 reactions and 849 genes.

6388. PAS_chr3_0282 Mature
   PAS_chr3_0282 => PAS_chr3_0282_mature  (Golgi)

6389. PAS chr3 0291 GPI G6 ERAD sec Dsk2p Rad23p Uba1p complex
   PAS_chr3_0291_GPI_G6_misf_G6 => PAS_chr3_0291_misfolding  (cytoplasm)

6390. PAS_chr3_0291_degradation_misfolding_c
   PAS_chr3_0291_misfolding => PAS_chr3_0291_subunit  (cytoplasm)

6391. r_PAS_chr3_0291_subunit_degradation
   474 H2O + 474 ATP + PAS_chr3_0291_subunit => 474 H+ + 474 Phosphate + 11 L-Glutamine + 6 L-Glutamate + 474 ADP + 14 L-Methionine + 23 L-Serine + 31 L-Alanine + 16 L-Aspartate + 30 Glycine + 13 L-Asparagine + 18 L-Arginine + 11 L-Tryptophan + 17 L-Phenylalanine + 20 L-Lysine + 16 L-Tyrosine + 20 L-Threonine + 6 L-Cysteine + 48 L-Leucine + 5 L-Histidine + 21 L-Valine + 17 L-Proline + 23 L-Isoleucine  (cytoplasm)

6392. PAS_chr3_0291_GPI_G6 Mature
   PAS_chr3_0291_GPI_G6 => PAS_chr3_0291_GPI_G6_mature  (Golgi)

6393. PAS_chr3_0295 folding into vm
   PAS_chr3_0295_peptide => PAS_chr3_0295_folding  (vacuolar membrane)

6394. PAS_chr3_0295 Misfolding
   PAS_chr3_0295_folding => PAS_chr3_0295_misfolding  (vacuolar membrane)

6395. PAS_chr3_0295 Misfolding
   PAS_chr3_0295_misfolding => PAS_chr3_0295_subunit  (vacuolar membrane)

6396. PAS chr3 0305 ERAD misfold sec Kar2p complex
   8 ATP + 8 H2O + PAS_chr3_0305 => 8 ADP + 8 Phosphate + 8 H+ + PAS_chr3_0305_misf  (endoplasmic reticulum)

6397. PAS_chr3_0305_ERAD2B
   PAS_chr3_0305_misf => PAS_chr3_0305_misf_G1  (endoplasmic reticulum)

6398. PAS_chr3_0305_ER no real function3
   PAS_chr3_0305_misf_G1 => PAS_chr3_0305_misf_G2  (endoplasmic reticulum)

6399. PAS_chr3_0305_ER no real function4
   PAS_chr3_0305_misf_G2 => PAS_chr3_0305_misf_G3  (endoplasmic reticulum)

6400. PAS chr3 0305 GPImisfoldII
   PAS_chr3_0305_misf_G3 => PAS_chr3_0305_misf_G4  (endoplasmic reticulum)

6401. PAS_chr3_0305_Survaliancecplx formation of misfoled protein_Yos9p_Hrd3p_Hrd1p_Usa1p_Der1p
   PAS_chr3_0305_misf_G4 => PAS_chr3_0305_misf_G5  (endoplasmic reticulum)

6402. PAS_chr3_0305_cycle_accumulation
   PAS_chr3_0305_misf => PAS_chr3_0305_misf2  (endoplasmic reticulum)

6403. PAS chr3 0305 cycle accumulation sec acc kar2p complex
   80 ATP + 80 H2O + PAS_chr3_0305_misf2 => 80 ADP + 80 Phosphate + 80 H+ + PAS_chr3_0305_misfolding_acc  (endoplasmic reticulum)

6404. PAS chr3 0305 ERAD sec Dsk2p Rad23p Uba1p complex
   PAS_chr3_0305_misf_G6 => PAS_chr3_0305_misfolding  (cytoplasm)

6405. PAS_chr3_0305_degradation_misfolding_c
   PAS_chr3_0305_misfolding => PAS_chr3_0305_subunit  (cytoplasm)

6406. r_PAS_chr3_0305_subunit_degradation
   405 H2O + 405 ATP + PAS_chr3_0305_subunit => 405 H+ + 405 Phosphate + 8 L-Glutamine + 10 L-Glutamate + 405 ADP + 8 L-Methionine + 20 L-Serine + 17 L-Alanine + 21 L-Aspartate + 16 Glycine + 15 L-Asparagine + 14 L-Arginine + 6 L-Tryptophan + 16 L-Phenylalanine + 25 L-Lysine + 14 L-Tyrosine + 15 L-Threonine + 3 L-Cysteine + 42 L-Leucine + 10 L-Histidine + 25 L-Valine + 11 L-Proline + 17 L-Isoleucine  (cytoplasm)

6407. PAS_chr3_0305_s_COPII_normal_ERGL1A_sec_Sec12p_Sar1p_Sec23p_Sec24p_Erv29p_Bet1p_Bos1p_complex Pre budding complex forming for soluble proteins
   H2O + GTP + PAS_chr3_0305 => Phosphate + H+ + GDP + PAS_chr3_0305_COP_coated  (endoplasmic reticulum)

6408. PAS_chr3_0305_s_COPII_normal_ERGL1A_sec_Sec12p_Sar1p_Shl23p_Lst1p_Erv29p_Bet1p_Bos1p_complex Pre budding complex forming for soluble proteins
   H2O + GTP + PAS_chr3_0305 => Phosphate + H+ + GDP + PAS_chr3_0305_COP_coated  (endoplasmic reticulum)

6409. PAS_chr3_0305 Mature
   PAS_chr3_0305 => PAS_chr3_0305_mature  (Golgi)

6410. PAS_chr3_0305_mature_GLER3_final demand
   PAS_chr3_0305_mature => PAS_chr3_0305_folding  (endoplasmic reticulum)

6411. PAS chr3 0306 GPI G6 ERAD sec Dsk2p Rad23p Uba1p complex
   PAS_chr3_0306_GPI_G6_misf_G6 => PAS_chr3_0306_misfolding  (cytoplasm)

6412. PAS_chr3_0306_degradation_misfolding_c
   PAS_chr3_0306_misfolding => PAS_chr3_0306_subunit  (cytoplasm)

6413. r_PAS_chr3_0306_subunit_degradation
   750 H2O + 750 ATP + PAS_chr3_0306_subunit => 750 H+ + 750 Phosphate + 11 L-Glutamine + 38 L-Glutamate + 750 ADP + 14 L-Methionine + 49 L-Serine + 33 L-Alanine + 36 L-Aspartate + 31 Glycine + 36 L-Asparagine + 29 L-Arginine + 6 L-Tryptophan + 26 L-Phenylalanine + 33 L-Lysine + 34 L-Tyrosine + 33 L-Threonine + 17 L-Cysteine + 43 L-Leucine + 7 L-Histidine + 36 L-Valine + 30 L-Proline + 36 L-Isoleucine  (cytoplasm)

6414. PAS_chr3_0306_GPI_G6 Mature
   PAS_chr3_0306_GPI_G6 => PAS_chr3_0306_GPI_G6_mature  (Golgi)

6415. PAS_chr3_0317_degradation_misfolding_c
   PAS_chr3_0317_misfolding => PAS_chr3_0317_subunit  (cytoplasm)

6416. r_PAS_chr3_0317_subunit_degradation
   574 H2O + 574 ATP + PAS_chr3_0317_subunit => 574 H+ + 574 Phosphate + 12 L-Glutamine + 32 L-Glutamate + 574 ADP + 10 L-Methionine + 27 L-Serine + 22 L-Alanine + 31 L-Aspartate + 20 Glycine + 17 L-Asparagine + 20 L-Arginine + 3 L-Tryptophan + 23 L-Phenylalanine + 30 L-Lysine + 19 L-Tyrosine + 23 L-Threonine + 10 L-Cysteine + 54 L-Leucine + 12 L-Histidine + 29 L-Valine + 19 L-Proline + 30 L-Isoleucine  (cytoplasm)

6417. PAS chr3 0317 OG M1 GLOG Golgi O linked manosylation I sec KTR complex
   4 GDP-D-mannose + PAS_chr3_0317_OG_M1 => 4 GDP + PAS_chr3_0317_OG_M1_GOG_G1  (Golgi)

6418. PAS_chr3_0317_OG_M1_GOG_G1 Mature
   PAS_chr3_0317_OG_M1_GOG_G1 => PAS_chr3_0317_OG_M1_GOG_G1_mature  (Golgi)

6419. PAS_chr3_0317_OG_M1_GOG_G1_mature_GLER3_final demand
   PAS_chr3_0317_mature => PAS_chr3_0317_folding  (endoplasmic reticulum)

6420. PAS_chr3_0357_degradation_misfolding_c
   PAS_chr3_0357_misfolding => PAS_chr3_0357_subunit  (cytoplasm)

6421. r_PAS_chr3_0357_subunit_degradation
   634 H2O + 634 ATP + PAS_chr3_0357_subunit => 634 H+ + 634 Phosphate + 12 L-Glutamine + 21 L-Glutamate + 634 ADP + 10 L-Methionine + 31 L-Serine + 35 L-Alanine + 22 L-Aspartate + 35 Glycine + 27 L-Asparagine + 26 L-Arginine + 11 L-Tryptophan + 28 L-Phenylalanine + 24 L-Lysine + 18 L-Tyrosine + 27 L-Threonine + 7 L-Cysteine + 54 L-Leucine + 10 L-Histidine + 30 L-Valine + 27 L-Proline + 34 L-Isoleucine  (cytoplasm)

6422. PAS chr3 0357 M8 GLNG Golgi N linked glycosylation I sec Och1p complex
   2 GDP-D-mannose + PAS_chr3_0357_M8 => 2 GDP + PAS_chr3_0357_M8_GNG_G1  (Golgi)

6423. PAS chr3 0357 M8 GLNG Golgi N linked glycosylation II sec MPOLI complex
   3.6 GDP-D-mannose + PAS_chr3_0357_M8_GNG_G1 => 3.6 GDP + PAS_chr3_0357_M8_GNG_G2  (Golgi)

6424. PAS chr3 0357 M8 GLNG Golgi N linked glycosylation III sec MPoLII complex
   12 GDP-D-mannose + PAS_chr3_0357_M8_GNG_G2 => 12 GDP + PAS_chr3_0357_M8_GNG_G3  (Golgi)

6425. PAS chr3 0357 M8 GLNG Golgi N linked glycosylation II sec Mnn2pA complex
   0.4 GDP-D-mannose + PAS_chr3_0357_M8_GNG_G3 => 0.4 GDP + PAS_chr3_0357_M8_GNG_G4  (Golgi)

6426. PAS_chr3_0357_M8_GNG_G4 Mature
   PAS_chr3_0357_M8_GNG_G4 => PAS_chr3_0357_M8_GNG_G4_mature  (Golgi)

6427. PAS chr3 0357 M8 GLNG Golgi N linked glycosylation II sec Mnn2pB complex
   0.4 GDP-D-mannose + PAS_chr3_0357_M8_GNG_G3 => 0.4 GDP + PAS_chr3_0357_M8_GNG_G4  (Golgi)

6428. PAS chr3 0357 M8 GLNG Golgi N linked glycosylation II sec Mnn2pC complex
   0.4 GDP-D-mannose + PAS_chr3_0357_M8_GNG_G3 => 0.4 GDP + PAS_chr3_0357_M8_GNG_G4  (Golgi)

6429. PAS_chr3_0365 folding into m
   PAS_chr3_0365_peptide => PAS_chr3_0365_folding  (mitochondrion)

6430. PAS_chr3_0365 Misfolding
   PAS_chr3_0365_folding => PAS_chr3_0365_misfolding  (mitochondrion)

6431. PAS_chr3_0365 Misfolding
   PAS_chr3_0365_misfolding => PAS_chr3_0365_subunit  (mitochondrion)

6432. PAS_chr3_0368_degradation_misfolding_c
   PAS_chr3_0368_misfolding => PAS_chr3_0368_subunit  (cytoplasm)

6433. r_PAS_chr3_0368_subunit_degradation
   1554 H2O + 1554 ATP + PAS_chr3_0368_subunit => 1554 H+ + 1554 Phosphate + 39 L-Glutamine + 78 L-Glutamate + 1554 ADP + 33 L-Methionine + 90 L-Serine + 79 L-Alanine + 61 L-Aspartate + 68 Glycine + 41 L-Asparagine + 38 L-Arginine + 15 L-Tryptophan + 66 L-Phenylalanine + 81 L-Lysine + 36 L-Tyrosine + 66 L-Threonine + 20 L-Cysteine + 126 L-Leucine + 27 L-Histidine + 80 L-Valine + 64 L-Proline + 89 L-Isoleucine  (cytoplasm)

6434. PAS chr3 0368 OG M1 M8 GLNG Golgi N linked glycosylation I sec Och1p complex
   2 GDP-D-mannose + PAS_chr3_0368_OG_M1_M8 => 2 GDP + PAS_chr3_0368_OG_M1_M8_GNG_G1  (Golgi)

6435. PAS chr3 0368 OG M1 M8 GLNG Golgi N linked glycosylation II sec MPOLI complex
   3.6 GDP-D-mannose + PAS_chr3_0368_OG_M1_M8_GNG_G1 => 3.6 GDP + PAS_chr3_0368_OG_M1_M8_GNG_G2  (Golgi)

6436. PAS chr3 0368 OG M1 M8 GLNG Golgi N linked glycosylation III sec MPoLII complex
   12 GDP-D-mannose + PAS_chr3_0368_OG_M1_M8_GNG_G2 => 12 GDP + PAS_chr3_0368_OG_M1_M8_GNG_G3  (Golgi)

6437. PAS chr3 0368 OG M1 M8 GLNG Golgi N linked glycosylation II sec Mnn2pA complex
   0.4 GDP-D-mannose + PAS_chr3_0368_OG_M1_M8_GNG_G3 => 0.4 GDP + PAS_chr3_0368_OG_M1_M8_GNG_G4  (Golgi)

6438. PAS chr3 0368 OG M1 M8 GNG G4 GLOG Golgi O linked manosylation I sec KTR complex
   2 GDP-D-mannose + PAS_chr3_0368_OG_M1_M8_GNG_G4 => 2 GDP + PAS_chr3_0368_OG_M1_M8_GNG_G4_GOG_G1  (Golgi)

6439. PAS_chr3_0368_OG_M1_M8_GNG_G4_GOG_G1 Mature
   PAS_chr3_0368_OG_M1_M8_GNG_G4_GOG_G1 => PAS_chr3_0368_OG_M1_M8_GNG_G4_GOG_G1_mature  (Golgi)

6440. PAS chr3 0368 OG M1 M8 GLNG Golgi N linked glycosylation II sec Mnn2pB complex
   0.4 GDP-D-mannose + PAS_chr3_0368_OG_M1_M8_GNG_G3 => 0.4 GDP + PAS_chr3_0368_OG_M1_M8_GNG_G4  (Golgi)

6441. PAS chr3 0368 OG M1 M8 GLNG Golgi N linked glycosylation II sec Mnn2pC complex
   0.4 GDP-D-mannose + PAS_chr3_0368_OG_M1_M8_GNG_G3 => 0.4 GDP + PAS_chr3_0368_OG_M1_M8_GNG_G4  (Golgi)

6442. PAS chr3 0369 GPI G6 ERAD sec Dsk2p Rad23p Uba1p complex
   PAS_chr3_0369_GPI_G6_misf_G6 => PAS_chr3_0369_misfolding  (cytoplasm)

6443. PAS_chr3_0369_degradation_misfolding_c
   PAS_chr3_0369_misfolding => PAS_chr3_0369_subunit  (cytoplasm)

6444. r_PAS_chr3_0369_subunit_degradation
   643 H2O + 643 ATP + PAS_chr3_0369_subunit => 643 H+ + 643 Phosphate + 13 L-Glutamine + 11 L-Glutamate + 643 ADP + 6 L-Methionine + 44 L-Serine + 23 L-Alanine + 12 L-Aspartate + 25 Glycine + 25 L-Asparagine + 18 L-Arginine + 10 L-Tryptophan + 39 L-Phenylalanine + 20 L-Lysine + 22 L-Tyrosine + 32 L-Threonine + 8 L-Cysteine + 81 L-Leucine + 10 L-Histidine + 42 L-Valine + 22 L-Proline + 33 L-Isoleucine  (cytoplasm)

6445. PAS_chr3_0369_GPI_G6 Mature
   PAS_chr3_0369_GPI_G6 => PAS_chr3_0369_GPI_G6_mature  (Golgi)

6446. PAS_chr3_0371_degradation_misfolding_c
   PAS_chr3_0371_misfolding => PAS_chr3_0371_subunit  (cytoplasm)

6447. r_PAS_chr3_0371_subunit_degradation
   497 H2O + 497 ATP + PAS_chr3_0371_subunit => 497 H+ + 497 Phosphate + 14 L-Glutamine + 31 L-Glutamate + 497 ADP + 14 L-Methionine + 16 L-Serine + 34 L-Alanine + 24 L-Aspartate + 32 Glycine + 12 L-Asparagine + 15 L-Arginine + 5 L-Tryptophan + 16 L-Phenylalanine + 30 L-Lysine + 26 L-Tyrosine + 26 L-Threonine + 2 L-Cysteine + 25 L-Leucine + 9 L-Histidine + 29 L-Valine + 13 L-Proline + 11 L-Isoleucine  (cytoplasm)

6448. PAS chr3 0371 M8 GLNG Golgi N linked glycosylation I sec Och1p complex
   GDP-D-mannose + PAS_chr3_0371_M8 => GDP + PAS_chr3_0371_M8_GNG_G1  (Golgi)

6449. PAS chr3 0371 M8 GLNG Golgi N linked glycosylation II sec MPOLI complex
   1.8 GDP-D-mannose + PAS_chr3_0371_M8_GNG_G1 => 1.8 GDP + PAS_chr3_0371_M8_GNG_G2  (Golgi)

6450. PAS chr3 0371 M8 GLNG Golgi N linked glycosylation III sec MPoLII complex
   6 GDP-D-mannose + PAS_chr3_0371_M8_GNG_G2 => 6 GDP + PAS_chr3_0371_M8_GNG_G3  (Golgi)

6451. PAS chr3 0371 M8 GLNG Golgi N linked glycosylation II sec Mnn2pA complex
   0.2 GDP-D-mannose + PAS_chr3_0371_M8_GNG_G3 => 0.2 GDP + PAS_chr3_0371_M8_GNG_G4  (Golgi)

6452. PAS_chr3_0371_M8_GNG_G4 Mature
   PAS_chr3_0371_M8_GNG_G4 => PAS_chr3_0371_M8_GNG_G4_mature  (Golgi)

6453. PAS chr3 0371 M8 GLNG Golgi N linked glycosylation II sec Mnn2pB complex
   0.2 GDP-D-mannose + PAS_chr3_0371_M8_GNG_G3 => 0.2 GDP + PAS_chr3_0371_M8_GNG_G4  (Golgi)

6454. PAS chr3 0371 M8 GLNG Golgi N linked glycosylation II sec Mnn2pC complex
   0.2 GDP-D-mannose + PAS_chr3_0371_M8_GNG_G3 => 0.2 GDP + PAS_chr3_0371_M8_GNG_G4  (Golgi)

6455. PAS_chr3_0371_M8_GNG_G4_mature_GLER3_final demand
   PAS_chr3_0371_mature => PAS_chr3_0371_folding  (endoplasmic reticulum)

6456. PAS chr3 0386 ERAD misfold sec Kar2p complex
   10 ATP + 10 H2O + PAS_chr3_0386 => 10 ADP + 10 Phosphate + 10 H+ + PAS_chr3_0386_misf  (endoplasmic reticulum)

6457. PAS_chr3_0386_ERAD2B
   PAS_chr3_0386_misf => PAS_chr3_0386_misf_G1  (endoplasmic reticulum)

6458. PAS_chr3_0386_ER no real function3
   PAS_chr3_0386_misf_G1 => PAS_chr3_0386_misf_G2  (endoplasmic reticulum)

6459. PAS_chr3_0386_ER no real function4
   PAS_chr3_0386_misf_G2 => PAS_chr3_0386_misf_G3  (endoplasmic reticulum)

6460. PAS chr3 0386 GPImisfoldII
   PAS_chr3_0386_misf_G3 => PAS_chr3_0386_misf_G4  (endoplasmic reticulum)

6461. PAS chr3 0386 sec Ubc6p Ubc7p Hrd1p Hrd3p Der1p complex
   PAS_chr3_0386_misf_G4 => PAS_chr3_0386_misf_G5  (endoplasmic reticulum)

6462. PAS_chr3_0386_ERADM2_sec_Ubc6p_Ubc7p_Doa10p_complex
   PAS_chr3_0386_misf_G4 => PAS_chr3_0386_misf_G5  (endoplasmic reticulum)

6463. PAS_chr3_0386_cycle_accumulation
   PAS_chr3_0386_misf => PAS_chr3_0386_misf2  (endoplasmic reticulum)

6464. PAS chr3 0386 cycle accumulation sec acc kar2p complex
   100 ATP + 100 H2O + PAS_chr3_0386_misf2 => 100 ADP + 100 Phosphate + 100 H+ + PAS_chr3_0386_misfolding_acc  (endoplasmic reticulum)

6465. PAS chr3 0386 ERAD sec Dsk2p Rad23p Uba1p complex
   PAS_chr3_0386_misf_G6 => PAS_chr3_0386_misfolding  (cytoplasm)

6466. PAS_chr3_0386_degradation_misfolding_c
   PAS_chr3_0386_misfolding => PAS_chr3_0386_subunit  (cytoplasm)

6467. r_PAS_chr3_0386_subunit_degradation
   509 H2O + 509 ATP + PAS_chr3_0386_subunit => 509 H+ + 509 Phosphate + 13 L-Glutamine + 13 L-Glutamate + 509 ADP + 8 L-Methionine + 31 L-Serine + 23 L-Alanine + 13 L-Aspartate + 22 Glycine + 8 L-Asparagine + 16 L-Arginine + 9 L-Tryptophan + 34 L-Phenylalanine + 22 L-Lysine + 28 L-Tyrosine + 24 L-Threonine + 3 L-Cysteine + 62 L-Leucine + 7 L-Histidine + 21 L-Valine + 11 L-Proline + 25 L-Isoleucine  (cytoplasm)

6468. PAS_chr3_0386_COPII_TransM_ERGL1B_sec_Sec12p_Sar1p_Sec23p_Sec24p_Bet1p_Bos1p_complex Pre budding complex forming for soluble proteins
   H2O + GTP + PAS_chr3_0386 => Phosphate + H+ + GDP + PAS_chr3_0386_COP_coated  (endoplasmic reticulum)

6469. PAS_chr3_0386_COPII_TransM_ERGL1B_sec_Sec12p_Sar1p_Shl23p_Lst1p_Bet1p_Bos1p_complex Pre budding complex forming for soluble proteins
   H2O + GTP + PAS_chr3_0386 => Phosphate + H+ + GDP + PAS_chr3_0386_COP_coated  (endoplasmic reticulum)

6470. PAS_chr3_0386 Mature
   PAS_chr3_0386 => PAS_chr3_0386_mature  (Golgi)

6471. PAS_chr3_0402 folding into m
   PAS_chr3_0402_peptide => PAS_chr3_0402_folding  (mitochondrion)

6472. PAS_chr3_0402 Misfolding
   PAS_chr3_0402_folding => PAS_chr3_0402_misfolding  (mitochondrion)

6473. PAS_chr3_0402 Misfolding
   PAS_chr3_0402_misfolding => PAS_chr3_0402_subunit  (mitochondrion)

6474. PAS_chr3_0408 folding into m
   PAS_chr3_0408_peptide => PAS_chr3_0408_folding  (mitochondrion)

6475. PAS_chr3_0408 Misfolding
   PAS_chr3_0408_folding => PAS_chr3_0408_misfolding  (mitochondrion)

6476. PAS_chr3_0408 Misfolding
   PAS_chr3_0408_misfolding => PAS_chr3_0408_subunit  (mitochondrion)

6477. PAS_chr3_0409_degradation_misfolding_c
   PAS_chr3_0409_misfolding => PAS_chr3_0409_subunit  (cytoplasm)

6478. r_PAS_chr3_0409_subunit_degradation
   1111 H2O + 1111 ATP + PAS_chr3_0409_subunit => 1111 H+ + 1111 Phosphate + 21 L-Glutamine + 65 L-Glutamate + 1111 ADP + 15 L-Methionine + 74 L-Serine + 51 L-Alanine + 38 L-Aspartate + 61 Glycine + 39 L-Asparagine + 40 L-Arginine + 14 L-Tryptophan + 38 L-Phenylalanine + 51 L-Lysine + 15 L-Tyrosine + 57 L-Threonine + 10 L-Cysteine + 86 L-Leucine + 18 L-Histidine + 57 L-Valine + 39 L-Proline + 67 L-Isoleucine  (cytoplasm)

6479. PAS chr3 0409 OG M1 GLOG Golgi O linked manosylation I sec KTR complex
   4 GDP-D-mannose + PAS_chr3_0409_OG_M1 => 4 GDP + PAS_chr3_0409_OG_M1_GOG_G1  (Golgi)

6480. PAS_chr3_0409_OG_M1_GOG_G1 Mature
   PAS_chr3_0409_OG_M1_GOG_G1 => PAS_chr3_0409_OG_M1_GOG_G1_mature  (Golgi)

6481. PAS_chr3_0424 folding into m
   PAS_chr3_0424_peptide => PAS_chr3_0424_folding  (mitochondrion)

6482. PAS_chr3_0424 Misfolding
   PAS_chr3_0424_folding => PAS_chr3_0424_misfolding  (mitochondrion)

6483. PAS_chr3_0424 Misfolding
   PAS_chr3_0424_misfolding => PAS_chr3_0424_subunit  (mitochondrion)

6484. PAS_chr3_0425_degradation_misfolding_c
   PAS_chr3_0425_misfolding => PAS_chr3_0425_subunit  (cytoplasm)

6485. r_PAS_chr3_0425_subunit_degradation
   430 H2O + 430 ATP + PAS_chr3_0425_subunit => 430 H+ + 430 Phosphate + 23 L-Glutamine + 14 L-Glutamate + 430 ADP + 4 L-Methionine + 19 L-Serine + 10 L-Alanine + 19 L-Aspartate + 16 Glycine + 7 L-Asparagine + 15 L-Arginine + 6 L-Tryptophan + 28 L-Phenylalanine + 20 L-Lysine + 20 L-Tyrosine + 20 L-Threonine + 2 L-Cysteine + 28 L-Leucine + 16 L-Histidine + 24 L-Valine + 16 L-Proline + 25 L-Isoleucine  (cytoplasm)

6486. PAS chr3 0425 M8 GLNG Golgi N linked glycosylation I sec Och1p complex
   3 GDP-D-mannose + PAS_chr3_0425_M8 => 3 GDP + PAS_chr3_0425_M8_GNG_G1  (Golgi)

6487. PAS chr3 0425 M8 GLNG Golgi N linked glycosylation II sec MPOLI complex
   5.4 GDP-D-mannose + PAS_chr3_0425_M8_GNG_G1 => 5.4 GDP + PAS_chr3_0425_M8_GNG_G2  (Golgi)

6488. PAS chr3 0425 M8 GLNG Golgi N linked glycosylation III sec MPoLII complex
   18 GDP-D-mannose + PAS_chr3_0425_M8_GNG_G2 => 18 GDP + PAS_chr3_0425_M8_GNG_G3  (Golgi)

6489. PAS chr3 0425 M8 GLNG Golgi N linked glycosylation II sec Mnn2pA complex
   0.6 GDP-D-mannose + PAS_chr3_0425_M8_GNG_G3 => 0.6 GDP + PAS_chr3_0425_M8_GNG_G4  (Golgi)

6490. PAS_chr3_0425_M8_GNG_G4 Mature
   PAS_chr3_0425_M8_GNG_G4 => PAS_chr3_0425_M8_GNG_G4_mature  (Golgi)

6491. PAS chr3 0425 M8 GLNG Golgi N linked glycosylation II sec Mnn2pB complex
   0.6 GDP-D-mannose + PAS_chr3_0425_M8_GNG_G3 => 0.6 GDP + PAS_chr3_0425_M8_GNG_G4  (Golgi)

6492. PAS chr3 0425 M8 GLNG Golgi N linked glycosylation II sec Mnn2pC complex
   0.6 GDP-D-mannose + PAS_chr3_0425_M8_GNG_G3 => 0.6 GDP + PAS_chr3_0425_M8_GNG_G4  (Golgi)

6493. PAS_chr3_0428_DSB_PDI_BIP_NEFS_complex Formation of folding complex with Kar2ATP and disulfide bond formation
   2.475 ATP + 2.475 H2O + PAS_chr3_0428 => 2.475 ADP + 2.475 Phosphate + 2.475 H+ + PAS_chr3_0428_Kar2ATPcplx  (endoplasmic reticulum)

6494. PAS chr3 0428 DSB ERAD sec Dsk2p Rad23p Uba1p complex
   PAS_chr3_0428_DSB_misf_G6 => PAS_chr3_0428_misfolding  (cytoplasm)

6495. PAS_chr3_0428_degradation_misfolding_c
   PAS_chr3_0428_misfolding => PAS_chr3_0428_subunit  (cytoplasm)

6496. r_PAS_chr3_0428_subunit_degradation
   128 H2O + 128 ATP + PAS_chr3_0428_subunit => 128 H+ + 128 Phosphate + 3 L-Glutamine + 6 L-Glutamate + 128 ADP + 6 L-Methionine + 3 L-Serine + 6 L-Alanine + 9 L-Aspartate + 5 Glycine + 10 L-Asparagine + 5 L-Arginine + 2 L-Tryptophan + 3 L-Phenylalanine + 11 L-Lysine + 2 L-Tyrosine + 3 L-Threonine + 4 L-Cysteine + 8 L-Leucine + L-Histidine + 3 L-Valine + 10 L-Proline  (cytoplasm)

6497. PAS_chr3_0428_DSB Mature
   PAS_chr3_0428_DSB => PAS_chr3_0428_DSB_mature  (Golgi)

6498. PAS_chr3_0429 folding into m
   PAS_chr3_0429_peptide => PAS_chr3_0429_folding  (mitochondrion)

6499. PAS_chr3_0429 Misfolding
   PAS_chr3_0429_folding => PAS_chr3_0429_misfolding  (mitochondrion)

6500. PAS_chr3_0429 Misfolding
   PAS_chr3_0429_misfolding => PAS_chr3_0429_subunit  (mitochondrion)

6501. PAS_chr3_0434 folding into m
   PAS_chr3_0434_peptide => PAS_chr3_0434_folding  (mitochondrion)

6502. PAS_chr3_0434 Misfolding
   PAS_chr3_0434_folding => PAS_chr3_0434_misfolding  (mitochondrion)

6503. PAS_chr3_0434 Misfolding
   PAS_chr3_0434_misfolding => PAS_chr3_0434_subunit  (mitochondrion)

6504. PAS_chr3_0440_degradation_misfolding_c
   PAS_chr3_0440_misfolding => PAS_chr3_0440_subunit  (cytoplasm)

6505. r_PAS_chr3_0440_subunit_degradation
   717 H2O + 717 ATP + PAS_chr3_0440_subunit => 717 H+ + 717 Phosphate + 20 L-Glutamine + 22 L-Glutamate + 717 ADP + 19 L-Methionine + 34 L-Serine + 47 L-Alanine + 31 L-Aspartate + 44 Glycine + 24 L-Asparagine + 22 L-Arginine + 14 L-Tryptophan + 42 L-Phenylalanine + 27 L-Lysine + 15 L-Tyrosine + 25 L-Threonine + 5 L-Cysteine + 51 L-Leucine + 12 L-Histidine + 43 L-Valine + 20 L-Proline + 36 L-Isoleucine  (cytoplasm)

6506. PAS chr3 0440 M8 GLNG Golgi N linked glycosylation I sec Och1p complex
   2 GDP-D-mannose + PAS_chr3_0440_M8 => 2 GDP + PAS_chr3_0440_M8_GNG_G1  (Golgi)

6507. PAS chr3 0440 M8 GLNG Golgi N linked glycosylation II sec MPOLI complex
   3.6 GDP-D-mannose + PAS_chr3_0440_M8_GNG_G1 => 3.6 GDP + PAS_chr3_0440_M8_GNG_G2  (Golgi)

6508. PAS chr3 0440 M8 GLNG Golgi N linked glycosylation III sec MPoLII complex
   12 GDP-D-mannose + PAS_chr3_0440_M8_GNG_G2 => 12 GDP + PAS_chr3_0440_M8_GNG_G3  (Golgi)

6509. PAS chr3 0440 M8 GLNG Golgi N linked glycosylation II sec Mnn2pA complex
   0.4 GDP-D-mannose + PAS_chr3_0440_M8_GNG_G3 => 0.4 GDP + PAS_chr3_0440_M8_GNG_G4  (Golgi)

6510. PAS_chr3_0440_M8_GNG_G4 Mature
   PAS_chr3_0440_M8_GNG_G4 => PAS_chr3_0440_M8_GNG_G4_mature  (Golgi)

6511. PAS chr3 0440 M8 GLNG Golgi N linked glycosylation II sec Mnn2pB complex
   0.4 GDP-D-mannose + PAS_chr3_0440_M8_GNG_G3 => 0.4 GDP + PAS_chr3_0440_M8_GNG_G4  (Golgi)

6512. PAS chr3 0440 M8 GLNG Golgi N linked glycosylation II sec Mnn2pC complex
   0.4 GDP-D-mannose + PAS_chr3_0440_M8_GNG_G3 => 0.4 GDP + PAS_chr3_0440_M8_GNG_G4  (Golgi)

6513. PAS_chr3_0454_degradation_misfolding_c
   PAS_chr3_0454_misfolding => PAS_chr3_0454_subunit  (cytoplasm)

6514. r_PAS_chr3_0454_subunit_degradation
   345 H2O + 345 ATP + PAS_chr3_0454_subunit => 345 H+ + 345 Phosphate + 8 L-Glutamine + 5 L-Glutamate + 345 ADP + 5 L-Methionine + 32 L-Serine + 16 L-Alanine + 6 L-Aspartate + 10 Glycine + 15 L-Asparagine + 6 L-Arginine + 6 L-Tryptophan + 19 L-Phenylalanine + 9 L-Lysine + 12 L-Tyrosine + 13 L-Threonine + 5 L-Cysteine + 37 L-Leucine + 5 L-Histidine + 27 L-Valine + 8 L-Proline + 23 L-Isoleucine  (cytoplasm)

6515. PAS chr3 0454 OG M1 M8 GLNG Golgi N linked glycosylation I sec Och1p complex
   2 GDP-D-mannose + PAS_chr3_0454_OG_M1_M8 => 2 GDP + PAS_chr3_0454_OG_M1_M8_GNG_G1  (Golgi)

6516. PAS chr3 0454 OG M1 M8 GLNG Golgi N linked glycosylation II sec MPOLI complex
   3.6 GDP-D-mannose + PAS_chr3_0454_OG_M1_M8_GNG_G1 => 3.6 GDP + PAS_chr3_0454_OG_M1_M8_GNG_G2  (Golgi)

6517. PAS chr3 0454 OG M1 M8 GLNG Golgi N linked glycosylation III sec MPoLII complex
   12 GDP-D-mannose + PAS_chr3_0454_OG_M1_M8_GNG_G2 => 12 GDP + PAS_chr3_0454_OG_M1_M8_GNG_G3  (Golgi)

6518. PAS chr3 0454 OG M1 M8 GLNG Golgi N linked glycosylation II sec Mnn2pA complex
   0.4 GDP-D-mannose + PAS_chr3_0454_OG_M1_M8_GNG_G3 => 0.4 GDP + PAS_chr3_0454_OG_M1_M8_GNG_G4  (Golgi)

6519. PAS chr3 0454 OG M1 M8 GNG G4 GLOG Golgi O linked manosylation I sec KTR complex
   2 GDP-D-mannose + PAS_chr3_0454_OG_M1_M8_GNG_G4 => 2 GDP + PAS_chr3_0454_OG_M1_M8_GNG_G4_GOG_G1  (Golgi)

6520. PAS_chr3_0454_OG_M1_M8_GNG_G4_GOG_G1 Mature
   PAS_chr3_0454_OG_M1_M8_GNG_G4_GOG_G1 => PAS_chr3_0454_OG_M1_M8_GNG_G4_GOG_G1_mature  (Golgi)

6521. PAS chr3 0454 OG M1 M8 GLNG Golgi N linked glycosylation II sec Mnn2pB complex
   0.4 GDP-D-mannose + PAS_chr3_0454_OG_M1_M8_GNG_G3 => 0.4 GDP + PAS_chr3_0454_OG_M1_M8_GNG_G4  (Golgi)

6522. PAS chr3 0454 OG M1 M8 GLNG Golgi N linked glycosylation II sec Mnn2pC complex
   0.4 GDP-D-mannose + PAS_chr3_0454_OG_M1_M8_GNG_G3 => 0.4 GDP + PAS_chr3_0454_OG_M1_M8_GNG_G4  (Golgi)

6523. PAS_chr3_0460 folding into m
   PAS_chr3_0460_peptide => PAS_chr3_0460_folding  (mitochondrion)

6524. PAS_chr3_0460 Misfolding
   PAS_chr3_0460_folding => PAS_chr3_0460_misfolding  (mitochondrion)

6525. PAS_chr3_0460 Misfolding
   PAS_chr3_0460_misfolding => PAS_chr3_0460_subunit  (mitochondrion)

6526. PAS_chr3_0462 folding into m
   PAS_chr3_0462_peptide => PAS_chr3_0462_folding  (mitochondrion)

6527. PAS_chr3_0462 Misfolding
   PAS_chr3_0462_folding => PAS_chr3_0462_misfolding  (mitochondrion)

6528. PAS_chr3_0462 Misfolding
   PAS_chr3_0462_misfolding => PAS_chr3_0462_subunit  (mitochondrion)

6529. PAS_chr3_0467_degradation_misfolding_c
   PAS_chr3_0467_misfolding => PAS_chr3_0467_subunit  (cytoplasm)

6530. r_PAS_chr3_0467_subunit_degradation
   656 H2O + 656 ATP + PAS_chr3_0467_subunit => 656 H+ + 656 Phosphate + 17 L-Glutamine + 25 L-Glutamate + 656 ADP + 23 L-Methionine + 39 L-Serine + 23 L-Alanine + 18 L-Aspartate + 22 Glycine + 20 L-Asparagine + 22 L-Arginine + 14 L-Tryptophan + 42 L-Phenylalanine + 33 L-Lysine + 29 L-Tyrosine + 25 L-Threonine + 3 L-Cysteine + 69 L-Leucine + 10 L-Histidine + 24 L-Valine + 15 L-Proline + 33 L-Isoleucine  (cytoplasm)

6531. PAS chr3 0467 GPI G6 M8 GLNG Golgi N linked glycosylation I sec Och1p complex
   GDP-D-mannose + PAS_chr3_0467_GPI_G6_M8 => GDP + PAS_chr3_0467_GPI_G6_M8_GNG_G1  (Golgi)

6532. PAS chr3 0467 GPI G6 M8 GLNG Golgi N linked glycosylation II sec MPOLI complex
   1.8 GDP-D-mannose + PAS_chr3_0467_GPI_G6_M8_GNG_G1 => 1.8 GDP + PAS_chr3_0467_GPI_G6_M8_GNG_G2  (Golgi)

6533. PAS chr3 0467 GPI G6 M8 GLNG Golgi N linked glycosylation III sec MPoLII complex
   6 GDP-D-mannose + PAS_chr3_0467_GPI_G6_M8_GNG_G2 => 6 GDP + PAS_chr3_0467_GPI_G6_M8_GNG_G3  (Golgi)

6534. PAS chr3 0467 GPI G6 M8 GLNG Golgi N linked glycosylation II sec Mnn2pA complex
   0.2 GDP-D-mannose + PAS_chr3_0467_GPI_G6_M8_GNG_G3 => 0.2 GDP + PAS_chr3_0467_GPI_G6_M8_GNG_G4  (Golgi)

6535. PAS_chr3_0467_GPI_G6_M8_GNG_G4 Mature
   PAS_chr3_0467_GPI_G6_M8_GNG_G4 => PAS_chr3_0467_GPI_G6_M8_GNG_G4_mature  (Golgi)

6536. PAS chr3 0467 GPI G6 M8 GLNG Golgi N linked glycosylation II sec Mnn2pB complex
   0.2 GDP-D-mannose + PAS_chr3_0467_GPI_G6_M8_GNG_G3 => 0.2 GDP + PAS_chr3_0467_GPI_G6_M8_GNG_G4  (Golgi)

6537. PAS chr3 0467 GPI G6 M8 GLNG Golgi N linked glycosylation II sec Mnn2pC complex
   0.2 GDP-D-mannose + PAS_chr3_0467_GPI_G6_M8_GNG_G3 => 0.2 GDP + PAS_chr3_0467_GPI_G6_M8_GNG_G4  (Golgi)

6538. PAS_chr3_0482 folding into m
   PAS_chr3_0482_peptide => PAS_chr3_0482_folding  (mitochondrion)

6539. PAS_chr3_0482 Misfolding
   PAS_chr3_0482_folding => PAS_chr3_0482_misfolding  (mitochondrion)

6540. PAS_chr3_0482 Misfolding
   PAS_chr3_0482_misfolding => PAS_chr3_0482_subunit  (mitochondrion)

6541. PAS chr3 0489 ERAD misfold sec Kar2p complex
   21 ATP + 21 H2O + PAS_chr3_0489 => 21 ADP + 21 Phosphate + 21 H+ + PAS_chr3_0489_misf  (endoplasmic reticulum)

6542. PAS_chr3_0489_ERAD2B
   PAS_chr3_0489_misf => PAS_chr3_0489_misf_G1  (endoplasmic reticulum)

6543. PAS_chr3_0489_ER no real function3
   PAS_chr3_0489_misf_G1 => PAS_chr3_0489_misf_G2  (endoplasmic reticulum)

6544. PAS_chr3_0489_ER no real function4
   PAS_chr3_0489_misf_G2 => PAS_chr3_0489_misf_G3  (endoplasmic reticulum)

6545. PAS chr3 0489 GPImisfoldII
   PAS_chr3_0489_misf_G3 => PAS_chr3_0489_misf_G4  (endoplasmic reticulum)

6546. PAS_chr3_0489_Survaliancecplx formation of misfoled protein_Yos9p_Hrd3p_Hrd1p_Usa1p_Der1p
   PAS_chr3_0489_misf_G4 => PAS_chr3_0489_misf_G5  (endoplasmic reticulum)

6547. PAS_chr3_0489_cycle_accumulation
   PAS_chr3_0489_misf => PAS_chr3_0489_misf2  (endoplasmic reticulum)

6548. PAS chr3 0489 cycle accumulation sec acc kar2p complex
   210 ATP + 210 H2O + PAS_chr3_0489_misf2 => 210 ADP + 210 Phosphate + 210 H+ + PAS_chr3_0489_misfolding_acc  (endoplasmic reticulum)

6549. PAS chr3 0489 ERAD sec Dsk2p Rad23p Uba1p complex
   PAS_chr3_0489_misf_G6 => PAS_chr3_0489_misfolding  (cytoplasm)

6550. PAS_chr3_0489_degradation_misfolding_c
   PAS_chr3_0489_misfolding => PAS_chr3_0489_subunit  (cytoplasm)

6551. r_PAS_chr3_0489_subunit_degradation
   1108 H2O + 1108 ATP + PAS_chr3_0489_subunit => 1108 H+ + 1108 Phosphate + 17 L-Glutamine + 41 L-Glutamate + 1108 ADP + 14 L-Methionine + 74 L-Serine + 55 L-Alanine + 45 L-Aspartate + 57 Glycine + 30 L-Asparagine + 32 L-Arginine + 15 L-Tryptophan + 50 L-Phenylalanine + 49 L-Lysine + 43 L-Tyrosine + 45 L-Threonine + 7 L-Cysteine + 73 L-Leucine + 21 L-Histidine + 73 L-Valine + 44 L-Proline + 69 L-Isoleucine  (cytoplasm)

6552. PAS_chr3_0489_COPII_TransM_ERGL1B_sec_Sec12p_Sar1p_Sec23p_Sec24p_Bet1p_Bos1p_complex Pre budding complex forming for soluble proteins
   H2O + GTP + PAS_chr3_0489 => Phosphate + H+ + GDP + PAS_chr3_0489_COP_coated  (endoplasmic reticulum)

6553. PAS_chr3_0489_COPII_TransM_ERGL1B_sec_Sec12p_Sar1p_Shl23p_Lst1p_Bet1p_Bos1p_complex Pre budding complex forming for soluble proteins
   H2O + GTP + PAS_chr3_0489 => Phosphate + H+ + GDP + PAS_chr3_0489_COP_coated  (endoplasmic reticulum)

6554. PAS_chr3_0489 Mature
   PAS_chr3_0489 => PAS_chr3_0489_mature  (Golgi)

6555. PAS_chr3_0495 folding into vm
   PAS_chr3_0495_peptide => PAS_chr3_0495_folding  (vacuolar membrane)

6556. PAS_chr3_0495 Misfolding
   PAS_chr3_0495_folding => PAS_chr3_0495_misfolding  (vacuolar membrane)

6557. PAS_chr3_0495 Misfolding
   PAS_chr3_0495_misfolding => PAS_chr3_0495_subunit  (vacuolar membrane)

6558. PAS_chr3_0507_degradation_misfolding_c
   PAS_chr3_0507_misfolding => PAS_chr3_0507_subunit  (cytoplasm)

6559. r_PAS_chr3_0507_subunit_degradation
   659 H2O + 659 ATP + PAS_chr3_0507_subunit => 659 H+ + 659 Phosphate + 15 L-Glutamine + 31 L-Glutamate + 659 ADP + 19 L-Methionine + 27 L-Serine + 40 L-Alanine + 35 L-Aspartate + 19 Glycine + 18 L-Asparagine + 18 L-Arginine + 10 L-Tryptophan + 28 L-Phenylalanine + 43 L-Lysine + 21 L-Tyrosine + 21 L-Threonine + 9 L-Cysteine + 37 L-Leucine + 9 L-Histidine + 36 L-Valine + 30 L-Proline + 42 L-Isoleucine  (cytoplasm)

6560. PAS chr3 0507 M8 GLNG Golgi N linked glycosylation I sec Och1p complex
   GDP-D-mannose + PAS_chr3_0507_M8 => GDP + PAS_chr3_0507_M8_GNG_G1  (Golgi)

6561. PAS chr3 0507 M8 GLNG Golgi N linked glycosylation II sec MPOLI complex
   1.8 GDP-D-mannose + PAS_chr3_0507_M8_GNG_G1 => 1.8 GDP + PAS_chr3_0507_M8_GNG_G2  (Golgi)

6562. PAS chr3 0507 M8 GLNG Golgi N linked glycosylation III sec MPoLII complex
   6 GDP-D-mannose + PAS_chr3_0507_M8_GNG_G2 => 6 GDP + PAS_chr3_0507_M8_GNG_G3  (Golgi)

6563. PAS chr3 0507 M8 GLNG Golgi N linked glycosylation II sec Mnn2pA complex
   0.2 GDP-D-mannose + PAS_chr3_0507_M8_GNG_G3 => 0.2 GDP + PAS_chr3_0507_M8_GNG_G4  (Golgi)

6564. PAS_chr3_0507_M8_GNG_G4 Mature
   PAS_chr3_0507_M8_GNG_G4 => PAS_chr3_0507_M8_GNG_G4_mature  (Golgi)

6565. PAS chr3 0507 M8 GLNG Golgi N linked glycosylation II sec Mnn2pB complex
   0.2 GDP-D-mannose + PAS_chr3_0507_M8_GNG_G3 => 0.2 GDP + PAS_chr3_0507_M8_GNG_G4  (Golgi)

6566. PAS chr3 0507 M8 GLNG Golgi N linked glycosylation II sec Mnn2pC complex
   0.2 GDP-D-mannose + PAS_chr3_0507_M8_GNG_G3 => 0.2 GDP + PAS_chr3_0507_M8_GNG_G4  (Golgi)

6567. PAS_chr3_0507_M8_GNG_G4_mature_GLER3_final demand
   PAS_chr3_0507_mature => PAS_chr3_0507_folding  (endoplasmic reticulum)

6568. PAS_chr3_0511_degradation_misfolding_c
   PAS_chr3_0511_misfolding => PAS_chr3_0511_subunit  (cytoplasm)

6569. r_PAS_chr3_0511_subunit_degradation
   676 H2O + 676 ATP + PAS_chr3_0511_subunit => 676 H+ + 676 Phosphate + 11 L-Glutamine + 15 L-Glutamate + 676 ADP + 12 L-Methionine + 53 L-Serine + 47 L-Alanine + 18 L-Aspartate + 36 Glycine + 18 L-Asparagine + 10 L-Arginine + 12 L-Tryptophan + 47 L-Phenylalanine + 18 L-Lysine + 22 L-Tyrosine + 29 L-Threonine + 15 L-Cysteine + 50 L-Leucine + 9 L-Histidine + 37 L-Valine + 18 L-Proline + 44 L-Isoleucine  (cytoplasm)

6570. PAS chr3 0511 M8 GLNG Golgi N linked glycosylation I sec Och1p complex
   GDP-D-mannose + PAS_chr3_0511_M8 => GDP + PAS_chr3_0511_M8_GNG_G1  (Golgi)

6571. PAS chr3 0511 M8 GLNG Golgi N linked glycosylation II sec MPOLI complex
   1.8 GDP-D-mannose + PAS_chr3_0511_M8_GNG_G1 => 1.8 GDP + PAS_chr3_0511_M8_GNG_G2  (Golgi)

6572. PAS chr3 0511 M8 GLNG Golgi N linked glycosylation III sec MPoLII complex
   6 GDP-D-mannose + PAS_chr3_0511_M8_GNG_G2 => 6 GDP + PAS_chr3_0511_M8_GNG_G3  (Golgi)

6573. PAS chr3 0511 M8 GLNG Golgi N linked glycosylation II sec Mnn2pA complex
   0.2 GDP-D-mannose + PAS_chr3_0511_M8_GNG_G3 => 0.2 GDP + PAS_chr3_0511_M8_GNG_G4  (Golgi)

6574. PAS_chr3_0511_M8_GNG_G4 Mature
   PAS_chr3_0511_M8_GNG_G4 => PAS_chr3_0511_M8_GNG_G4_mature  (Golgi)

6575. PAS chr3 0511 M8 GLNG Golgi N linked glycosylation II sec Mnn2pB complex
   0.2 GDP-D-mannose + PAS_chr3_0511_M8_GNG_G3 => 0.2 GDP + PAS_chr3_0511_M8_GNG_G4  (Golgi)

6576. PAS chr3 0511 M8 GLNG Golgi N linked glycosylation II sec Mnn2pC complex
   0.2 GDP-D-mannose + PAS_chr3_0511_M8_GNG_G3 => 0.2 GDP + PAS_chr3_0511_M8_GNG_G4  (Golgi)

6577. PAS_chr3_0519 folding into vm
   PAS_chr3_0519_peptide => PAS_chr3_0519_folding  (vacuolar membrane)

6578. PAS_chr3_0519 Misfolding
   PAS_chr3_0519_folding => PAS_chr3_0519_misfolding  (vacuolar membrane)

6579. PAS_chr3_0519 Misfolding
   PAS_chr3_0519_misfolding => PAS_chr3_0519_subunit  (vacuolar membrane)

6580. PAS_chr3_0535_degradation_misfolding_c
   PAS_chr3_0535_misfolding => PAS_chr3_0535_subunit  (cytoplasm)

6581. r_PAS_chr3_0535_subunit_degradation
   497 H2O + 497 ATP + PAS_chr3_0535_subunit => 497 H+ + 497 Phosphate + 11 L-Glutamine + 25 L-Glutamate + 497 ADP + 13 L-Methionine + 16 L-Serine + 15 L-Alanine + 22 L-Aspartate + 22 Glycine + 12 L-Asparagine + 10 L-Arginine + 8 L-Tryptophan + 26 L-Phenylalanine + 20 L-Lysine + 27 L-Tyrosine + 18 L-Threonine + 3 L-Cysteine + 53 L-Leucine + 22 L-Histidine + 28 L-Valine + 20 L-Proline + 13 L-Isoleucine  (cytoplasm)

6582. PAS chr3 0535 M8 GLNG Golgi N linked glycosylation I sec Och1p complex
   GDP-D-mannose + PAS_chr3_0535_M8 => GDP + PAS_chr3_0535_M8_GNG_G1  (Golgi)

6583. PAS chr3 0535 M8 GLNG Golgi N linked glycosylation II sec MPOLI complex
   1.8 GDP-D-mannose + PAS_chr3_0535_M8_GNG_G1 => 1.8 GDP + PAS_chr3_0535_M8_GNG_G2  (Golgi)

6584. PAS chr3 0535 M8 GLNG Golgi N linked glycosylation III sec MPoLII complex
   6 GDP-D-mannose + PAS_chr3_0535_M8_GNG_G2 => 6 GDP + PAS_chr3_0535_M8_GNG_G3  (Golgi)

6585. PAS chr3 0535 M8 GLNG Golgi N linked glycosylation II sec Mnn2pA complex
   0.2 GDP-D-mannose + PAS_chr3_0535_M8_GNG_G3 => 0.2 GDP + PAS_chr3_0535_M8_GNG_G4  (Golgi)

6586. PAS_chr3_0535_M8_GNG_G4 Mature
   PAS_chr3_0535_M8_GNG_G4 => PAS_chr3_0535_M8_GNG_G4_mature  (Golgi)

6587. PAS chr3 0535 M8 GLNG Golgi N linked glycosylation II sec Mnn2pB complex
   0.2 GDP-D-mannose + PAS_chr3_0535_M8_GNG_G3 => 0.2 GDP + PAS_chr3_0535_M8_GNG_G4  (Golgi)

6588. PAS chr3 0535 M8 GLNG Golgi N linked glycosylation II sec Mnn2pC complex
   0.2 GDP-D-mannose + PAS_chr3_0535_M8_GNG_G3 => 0.2 GDP + PAS_chr3_0535_M8_GNG_G4  (Golgi)

6589. PAS_chr3_0552_degradation_misfolding_c
   PAS_chr3_0552_misfolding => PAS_chr3_0552_subunit  (cytoplasm)

6590. r_PAS_chr3_0552_subunit_degradation
   401 H2O + 401 ATP + PAS_chr3_0552_subunit => 401 H+ + 401 Phosphate + 5 L-Glutamine + 16 L-Glutamate + 401 ADP + 11 L-Methionine + 26 L-Serine + 18 L-Alanine + 22 L-Aspartate + 19 Glycine + 15 L-Asparagine + 13 L-Arginine + 2 L-Tryptophan + 16 L-Phenylalanine + 22 L-Lysine + 10 L-Tyrosine + 13 L-Threonine + 2 L-Cysteine + 30 L-Leucine + 8 L-Histidine + 23 L-Valine + 12 L-Proline + 27 L-Isoleucine  (cytoplasm)

6591. PAS chr3 0552 M8 GLNG Golgi N linked glycosylation I sec Och1p complex
   2 GDP-D-mannose + PAS_chr3_0552_M8 => 2 GDP + PAS_chr3_0552_M8_GNG_G1  (Golgi)

6592. PAS chr3 0552 M8 GLNG Golgi N linked glycosylation II sec MPOLI complex
   3.6 GDP-D-mannose + PAS_chr3_0552_M8_GNG_G1 => 3.6 GDP + PAS_chr3_0552_M8_GNG_G2  (Golgi)

6593. PAS chr3 0552 M8 GLNG Golgi N linked glycosylation III sec MPoLII complex
   12 GDP-D-mannose + PAS_chr3_0552_M8_GNG_G2 => 12 GDP + PAS_chr3_0552_M8_GNG_G3  (Golgi)

6594. PAS chr3 0552 M8 GLNG Golgi N linked glycosylation II sec Mnn2pA complex
   0.4 GDP-D-mannose + PAS_chr3_0552_M8_GNG_G3 => 0.4 GDP + PAS_chr3_0552_M8_GNG_G4  (Golgi)

6595. PAS_chr3_0552_M8_GNG_G4 Mature
   PAS_chr3_0552_M8_GNG_G4 => PAS_chr3_0552_M8_GNG_G4_mature  (Golgi)

6596. PAS chr3 0552 M8 GLNG Golgi N linked glycosylation II sec Mnn2pB complex
   0.4 GDP-D-mannose + PAS_chr3_0552_M8_GNG_G3 => 0.4 GDP + PAS_chr3_0552_M8_GNG_G4  (Golgi)

6597. PAS chr3 0552 M8 GLNG Golgi N linked glycosylation II sec Mnn2pC complex
   0.4 GDP-D-mannose + PAS_chr3_0552_M8_GNG_G3 => 0.4 GDP + PAS_chr3_0552_M8_GNG_G4  (Golgi)

6598. PAS_chr3_0561_degradation_misfolding_c
   PAS_chr3_0561_misfolding => PAS_chr3_0561_subunit  (cytoplasm)

6599. r_PAS_chr3_0561_subunit_degradation
   780 H2O + 780 ATP + PAS_chr3_0561_subunit => 780 H+ + 780 Phosphate + 14 L-Glutamine + 33 L-Glutamate + 780 ADP + 11 L-Methionine + 51 L-Serine + 43 L-Alanine + 40 L-Aspartate + 44 Glycine + 27 L-Asparagine + 25 L-Arginine + 11 L-Tryptophan + 27 L-Phenylalanine + 30 L-Lysine + 22 L-Tyrosine + 32 L-Threonine + 4 L-Cysteine + 56 L-Leucine + 24 L-Histidine + 39 L-Valine + 27 L-Proline + 41 L-Isoleucine  (cytoplasm)

6600. PAS chr3 0561 M8 GLNG Golgi N linked glycosylation I sec Och1p complex
   3 GDP-D-mannose + PAS_chr3_0561_M8 => 3 GDP + PAS_chr3_0561_M8_GNG_G1  (Golgi)

6601. PAS chr3 0561 M8 GLNG Golgi N linked glycosylation II sec MPOLI complex
   5.4 GDP-D-mannose + PAS_chr3_0561_M8_GNG_G1 => 5.4 GDP + PAS_chr3_0561_M8_GNG_G2  (Golgi)

6602. PAS chr3 0561 M8 GLNG Golgi N linked glycosylation III sec MPoLII complex
   18 GDP-D-mannose + PAS_chr3_0561_M8_GNG_G2 => 18 GDP + PAS_chr3_0561_M8_GNG_G3  (Golgi)

6603. PAS chr3 0561 M8 GLNG Golgi N linked glycosylation II sec Mnn2pA complex
   0.6 GDP-D-mannose + PAS_chr3_0561_M8_GNG_G3 => 0.6 GDP + PAS_chr3_0561_M8_GNG_G4  (Golgi)

6604. PAS_chr3_0561_M8_GNG_G4 Mature
   PAS_chr3_0561_M8_GNG_G4 => PAS_chr3_0561_M8_GNG_G4_mature  (Golgi)

6605. PAS chr3 0561 M8 GLNG Golgi N linked glycosylation II sec Mnn2pB complex
   0.6 GDP-D-mannose + PAS_chr3_0561_M8_GNG_G3 => 0.6 GDP + PAS_chr3_0561_M8_GNG_G4  (Golgi)

6606. PAS chr3 0561 M8 GLNG Golgi N linked glycosylation II sec Mnn2pC complex
   0.6 GDP-D-mannose + PAS_chr3_0561_M8_GNG_G3 => 0.6 GDP + PAS_chr3_0561_M8_GNG_G4  (Golgi)

6607. PAS_chr3_0568 folding into n
   PAS_chr3_0568_peptide => PAS_chr3_0568_folding  (nucleus)